One subsystem of 374_genome (pavan-kumar-s/community_modelling), a genome-scale metabolic model of an organism or community that the file does not name: 15 reactions and 4 genes.

reaction | equation | compartment | EC | gene rule | PMID
acetyl-CoA:oxaloacetate C-acetyltransferase (thioester-hydrolysing) | H2O + Acetyl-CoA + Oxaloacetate → H+ + CoA + Citrate | cytosol | 2.3.3.16, 2.3.3.1, 4.1.3.7 | NODE_1_519487_521151 or NODE_3_338484_339845 | -
citrate hydroxymutase | Citrate ⇌ Isocitrate | cytosol | 4.2.1.3, 4.2.1.4 | NODE_5_177559_175382 | -
Isocitrate:NADP+ oxidoreductase (decarboxylating) | NADP + Isocitrate → 2-Oxoglutarate + NADPH + CO2 | cytosol | 1.1.1.42 | NODE_1_105863_106936 | -
Isocitrate:NADP+ oxidoreductase (decarboxylating) | NADP + Isocitrate ⇌ H+ + NADPH + Oxalosuccinate | cytosol | 1.1.1.42 | NODE_1_105863_106936 | -
oxalosuccinate carboxy-lyase (2-oxoglutarate-forming) | H+ + Oxalosuccinate → 2-Oxoglutarate + CO2 | cytosol | 1.1.1.42 | NODE_1_105863_106936 | -
Isocitrate:NADP+ oxidoreductase | NADP + D-threo-Isocitric acid ⇌ H+ + NADPH + Oxalosuccinate | cytosol | 1.1.1.42 | NODE_1_105863_106936 | -
Isocitrate:NADP+ oxidoreductase | NADP + D-erythro-Isocitric acid ⇌ H+ + NADPH + Oxalosuccinate | cytosol | 1.1.1.42 | NODE_1_105863_106936 | -
isocitrate hydro-lyase (cis-aconitate-forming) | Isocitrate ⇌ H2O + cis-Aconitate | cytosol | 4.2.1.3, 4.2.1.4 | NODE_5_177559_175382 | -
citrate hydro-lyase (cis-aconitate-forming) | Citrate ⇌ H2O + cis-Aconitate | cytosol | 4.2.1.3, 4.2.1.4 | NODE_5_177559_175382 | -
isocitrate hydro-lyase (cis-aconitate-forming) | D-threo-Isocitric acid ⇌ H2O + cis-Aconitate | cytosol | 4.2.1.3, 4.2.1.4 | NODE_5_177559_175382 | -
isocitrate hydro-lyase (cis-aconitate-forming) | D-erythro-Isocitric acid ⇌ H2O + cis-Aconitate | cytosol | 4.2.1.3, 4.2.1.4 | NODE_5_177559_175382 | -
citrate hydroxymutase | Citrate ⇌ D-threo-Isocitric acid | cytosol | 4.2.1.3, 4.2.1.4 | NODE_5_177559_175382 | -
Isocitrate:NADP+ oxidoreductase (decarboxylating) | NADP + D-threo-Isocitric acid → 2-Oxoglutarate + NADPH + CO2 | cytosol | 1.1.1.42 | NODE_1_105863_106936 | -
citrate hydroxymutase | Citrate ⇌ D-erythro-Isocitric acid | cytosol | 4.2.1.3, 4.2.1.4 | NODE_5_177559_175382 | -
Isocitrate:NADP+ oxidoreductase (decarboxylating) | NADP + D-erythro-Isocitric acid → 2-Oxoglutarate + NADPH + CO2 | cytosol | 1.1.1.42 | NODE_1_105863_106936 | -

Genes: NODE_1_105863_106936, NODE_1_519487_521151, NODE_3_338484_339845, NODE_5_177559_175382

Subsystem: TCA cycle VII (acetate-producers)